MegaModel for ASV04297;seqs=595;samples=13 from 2 members (ModelSEED/MicrobiomeNotebooks): genome-scale metabolic model of an organism or community that the file does not name
File ASV04297;seqs=595;samples=13.xml in the GitHub repository ModelSEED/MicrobiomeNotebooks.

The model has 994 reactions, 890 metabolites and 556 genes. Metabolites by compartment: cytosol 777, extracellular space 113.
The model file names no subsystems; reactions are grouped by the subsystem or pathway that their identifiers have in BiGG, VMH, KEGG or MetaCyc, so a group may be only a fragment of its pathway.

Subsystems (reactions, genes):
- Exchange/demand reaction: 124, 112
- Glycerophospholipid metabolism: 107, 12
- Fatty acid synthesis: 66, 8
- Transport: 64, 65
- Transport, extracellular: 60, 30
- Nucleotide Salvage Pathway: 59, 29
- Cofactor and Prosthetic Group Biosynthesis: 50, 31
- Cell wall biosynthesis: 50, 14
- Cell Envelope Biosynthesis: 43, 27
- Alternate Carbon Metabolism: 43, 49
- Glycolysis / Gluconeogenesis: 23, 30
- Purine and Pyrimidine Biosynthesis: 20, 23
- Arginine and proline metabolism: 17, 20
- Pentose phosphate pathway: 16, 15
- Peptide metabolism: 15, 2
- Oxidative Phosphorylation: 13, 14
- Pyrimidine synthesis: 12, 2
- Membrane Lipid Metabolism: 10, 5
- Pyruvate metabolism: 10, 17
- Histidine metabolism: 10, 12
- Methionine Metabolism: 9, 9
- Citric Acid Cycle: 8, 5
- Folate Metabolism: 8, 5
- Reactions with no subsystem: 7, 7
- Threonine and Lysine Metabolism: 6, 6
- Starch and sucrose metabolism: 6, 2
- Tyrosine, Tryptophan, and Phenylalanine Metabolism: 6, 9
- Methionine and cysteine metabolism: 5, 5
- Alanine and Aspartate Metabolism: 5, 10
- Cysteine Metabolism: 4, 4
- Nucleotide interconversion: 4, 5
- Galactose metabolism: 4, 7
- Peptidoglycan Metabolism: 4, 3
- Valine, leucine, and isoleucine metabolism: 4, 3
- Amino Acid Metabolism: 3, 2
- Nucleotide Metabolism: 3, 5
- Glycine, serine, alanine, and threonine metabolism: 3, 3
- Squalene and cholesterol synthesis: 3, 3
- COA SYNTHESIS: 3, 3
- Fructose and mannose metabolism: 3, 5
- Cholesterol metabolism: 3, 2
- Terpenoid backbone biosynthesis: 3, 1
- Citrate cycle (TCA cycle): 3, 1
- Valine, leucine and isoleucine degradation: 3, 1
- NAD Metabolism: 3, 2
- Butanoate metabolism: 3, 2
- Aminosugar metabolism: 3, 4
- Energy Production and Conversion: 2, 8
- Pentose and glucuronate interconversions: 2, 3
- Aminosugars metabolism: 2, 2
- Purine metabolism: 2, 5
- Pyrimidine metabolism: 2, 2
- Teichoic acid biosynthesis: 2, 2
- Purine synthesis: 2, 2
- Glycine and Serine Metabolism: 2, 2
- Lipopolysaccharide biosynthesis: 2, 2
- Glutamate metabolism: 2, 2
- Anaplerotic Reactions: 2, 2
- Inositol phosphate metabolism: 2, 1
- Vitamin B6 metabolism: 2, 1
- Glyoxylate and dicarboxylate metabolism: 2, 1
- Purine catabolism: 1, 3
- Carbohydrate Metabolism: 1, 1
- Stickland Reaction: 1, 2
- Ubiquinone and other terpenoid-quinone biosynthesis: 1, 0
- Ubiquinone Biosynthesis: 1, 0
- Respiration: 1, 5
- Biotin metabolism: 1, 3
- Transport, Inner Membrane: 1, 4
- Redox Metabolism: 1, 2
- Lysine biosynthesis: 1, 1
- Coenzymes and prosthetic groups: 1, 0
- Vitamins and Cofactor Biosynthesis: 1, 1
- N-Glycan biosynthesis: 1, 1
- Glutathione metabolism: 1, 0
- Peptidoglycan biosynthesis: 1, 1
- Alternate Carbon and Nitrogen source, Dipeptide Metabolism: 1, 2
- Nitrogen metabolism: 1, 0
- Amino acids and related molecules: 1, 1
- Lysine metabolism: 1, 0
- Nucleotides and nucleic acids: 1, 1
- Nicotinate and nicotinamide metabolism: 1, 1
- Vitamin B2 metabolism: 1, 1
- Gluconeogenesis: 1, 1
- CoA Biosynthesis: 1, 1
- ATP-driven transport: 1, 0
- Raffinose Metabolism: 1, 1
- LIPOATE METABOLISM: 1, 1
- PEP-dependent transporter: 1, 1
- Plant polysaccharide degradation: 1, 2
- Cofactor and Prosthetic Group Metabolism: 1, 2
- Thiamine metabolism: 1, 1
- Sulfur metabolism: 1, 2
- Pyruvate Met: 1, 1
- Phenylalanine metabolism: 1, 1
- Pyrimidine catabolism: 1, 1